acIB-AMD-7 (celawson87/reverseEcology): Propanoate metabolism
Organism: an organism or community that the file does not name
3 reactions and 2 genes.
The model file names no subsystems; reactions are grouped by the subsystem or pathway that their identifiers have in BiGG, VMH, KEGG or MetaCyc, so a group may be only a fragment of its pathway.

reaction | equation | compartment | EC | gene rule | PMID
Propinol adenylate:CoA ligase (AMP-forming) | CoA + Propionyladenylate → AMP + Propionyl-CoA | cytosol | 6.2.1.1, 6.2.1.17 | acIB-AMD-7_CDS_1534 or acIB-AMD-7_CDS_1180 | -
Propanoate:CoA ligase (ADP-forming) | ATP + CoA + Propionate ⇌ ADP + Phosphate + Propionyl-CoA | cytosol | 6.2.1.13 | unknown gene and (acIB-AMD-7_CDS_1534 or acIB-AMD-7_CDS_1180) | -
Propanoate:CoA ligase (AMP-forming) | PPi + Propionyladenylate → ATP + H+ + Propionate | cytosol | 6.2.1.1, 6.2.1.17 | acIB-AMD-7_CDS_1534 or acIB-AMD-7_CDS_1180 | -